# Degradation of aromatic compounds - Moraxella bovis
KEGG pathway mboi01220
Organism: Moraxella bovis (Prokaryotes > Bacteria > other Gammaproteobacteria > Moraxella)
Projected from a reference pathway through KEGG orthologs, so not all of it need apply to this organism.
Class: Pathway map

Microorganisms are known to be capable of degrading diverse chemical substances including man-made chemicals in the environment that are mostly aromatic compounds. This diagram illustrates combination patterns of reaction modules for biodegradation of aromatic compounds, consisting of three main types of ring dihydroxylation modules, followed by meta- or ortho-cleavage modules, together with an optional preprocessing module for converting methyl group to carboxyl group on the aromatic ring.

Reactions:
  5-Carboxymethyl-2-hydroxymuconate <=> 5-Carboxy-2-oxohept-3-enedioate (R04379, EC 5.3.3.10). Catalysed by 5-carboxymethyl-2-hydroxymuconate isomerase: DQF64_01085.
